KBase model GCF_000767615.3: Valine, leucine and isoleucine degradation
Organism: Pandoraea pnomenusa
12 reactions and 35 genes.
The model file names no subsystems; reactions are grouped by the subsystem or pathway that their identifiers have in BiGG, VMH, KEGG or MetaCyc, so a group may be only a fragment of its pathway.

1. (2S,3S)-3-hydroxy-2-methylbutanoyl-CoA:NAD+ oxidoreductase, EC 1.1.1.178, 1.1.1.35
   NAD + 2-methyl-3-hydroxy-butyryl-CoA <-> NADH + H+ + 2-Methylacetoacetyl-CoA  (cytosol)
   Genes: LV28_RS29355 and LV28_RS44400 and LV28_RS35345 and LV28_RS39110 and LV28_RS40865 and LV28_RS34870

2. acetyl-CoA:propanoyl-CoA 2-C-acetyltransferase, EC 2.3.1.16, 2.3.1.9
   Acetyl-CoA + Propionyl-CoA <-> CoA + 2-Methylacetoacetyl-CoA  (cytosol)
   Genes: LV28_RS47785 and LV28_RS30065 and LV28_RS46335 and LV28_RS45340 and LV28_RS44395 and LV28_RS34390 and LV28_RS26500 and LV28_RS34720 and LV28_RS34415

3. (S)-3-Hydroxy-3-methylglutaryl-CoA hydro-lyase (trans-3-methylglutaconyl-CoA-forming), EC 4.2.1.18
   HMG-CoA <-> H2O + 3-Methylglutaconyl-CoA  (cytosol)
   Genes: LV28_RS46360

4. 3-Methylcrotonoyl-CoA:carbon-dioxide ligase (ADP-forming), EC 6.4.1.4
   ATP + H2CO3 + Dimethylacryloyl-CoA <-> ADP + Phosphate + H+ + 3-Methylglutaconyl-CoA  (cytosol)
   Genes: LV28_RS46385 or LV28_RS46355

5. L-Isoleucine:2-oxoglutarate aminotransferase, EC 2.6.1.42
   2-Oxoglutarate + L-Isoleucine <-> L-Glutamate + 3MOP  (cytosol)
   Genes: LV28_RS33365 and LV28_RS45265

6. L-Valine:2-oxoglutarate aminotransferase, EC 2.6.1.42, 2.6.1.6
   2-Oxoglutarate + L-Valine <-> L-Glutamate + 3-Methyl-2-oxobutanoate  (cytosol)
   Genes: LV28_RS33365 and LV28_RS45265

7. L-Leucine:2-oxoglutarate aminotransferase, EC 2.6.1.42, 2.6.1.6, 2.6.1.67
   2-Oxoglutarate + L-Leucine <-> L-Glutamate + 4MOP  (cytosol)
   Genes: LV28_RS33365 and LV28_RS45265

8. (S)-3-Hydroxyisobutyryl-CoA hydro-lyase, EC 4.2.1.17
   H2O + Methacrylyl-CoA <-> (S)-3-Hydroxyisobutyryl-CoA  (cytosol)
   Genes: LV28_RS44390 and LV28_RS41885 and LV28_RS34930 and LV28_RS40585 and LV28_RS32090 and LV28_RS26945 and LV28_RS44400 and LV28_RS36755 and LV28_RS43575 and LV28_RS26430 and LV28_RS46210 and LV28_RS34870 and LV28_RS35340

9. (S)-3-Hydroxyisobutyryl-CoA hydrolase, EC 3.1.2.4
   H2O + (S)-3-Hydroxyisobutyryl-CoA -> CoA + H+ + 3-Hydroxyisobutyrate  (cytosol)
   Genes: LV28_RS40850 and LV28_RS37585

10. (2S,3S)-3-Hydroxy-2-methylbutanoyl-CoA hydro-liase, EC 4.2.1.17
   2-methyl-3-hydroxy-butyryl-CoA <-> H2O + Tiglyl-CoA  (cytosol)
   Genes: LV28_RS44390 and LV28_RS41885 and LV28_RS34930 and LV28_RS40585 and LV28_RS32090 and LV28_RS26945 and LV28_RS44400 and LV28_RS36755 and LV28_RS43575 and LV28_RS26430 and LV28_RS46210 and LV28_RS34870 and LV28_RS35340

11. 3-Methylbutanoyl-CoA:(acceptor) 2,3-oxidoreductase, EC 1.3.8.4, 1.3.99.10, 1.3.99.3
   FADH2 + Dimethylacryloyl-CoA -> FAD + H+ + Isovaleryl-CoA  (cytosol)
   Genes: LV28_RS46320

12. L-Alanine:3-oxopropanoate aminotransferase, EC 2.6.1.18
   L-Alanine + 3-Oxo-2-methylpropanoate <-> Pyruvate + L-3-Amino-isobutyrate  (cytosol)
   Genes: LV28_RS46885

Genes: LV28_RS40850, LV28_RS37585, LV28_RS29355, LV28_RS44400, LV28_RS35345, LV28_RS39110, LV28_RS40865, LV28_RS34870, LV28_RS46360, LV28_RS33365, LV28_RS45265, LV28_RS44390, LV28_RS41885, LV28_RS34930, LV28_RS40585, LV28_RS32090, LV28_RS26945, LV28_RS36755, LV28_RS43575, LV28_RS26430, LV28_RS46210, LV28_RS35340, LV28_RS46320, LV28_RS46885, LV28_RS46385, LV28_RS46355, LV28_RS47785, LV28_RS30065, LV28_RS46335, LV28_RS45340, LV28_RS44395, LV28_RS34390, LV28_RS26500, LV28_RS34720, LV28_RS34415